Thiamine metabolism in Streptococcus infantarius (strain CJ18)
Subsystem of Path2Models BMID000000140752, a genome-scale metabolic model of Streptococcus infantarius (strain CJ18). It holds 11 reactions and 9 genes.
The model assigns no subsystems; reactions are grouped by the KEGG pathway of their KEGG reaction, so a group may be only a fragment of its pathway. Arrows are two-way because the pipeline did not curate directions.

- Thiamin triphosphate + ADP <=> ATP + Thiamine diphosphate in the intracellular. ATP:thiamine-diphosphate phosphotransferase (EC 2.7.4.15, 2.7.6.2), encoded by Sinf_1712.
- H(+) + AMP + Thiamine diphosphate <=> ATP + Thiamine in the intracellular. ATP:thiamine diphosphotransferase (EC 2.7.6.2), encoded by Sinf_1712.
- H2O + Thiamine <=> H(+) + 4-amino-5-hydroxymethyl-2-methylpyrimidine + 5-(2-hydroxyethyl)-4-methylthiazole in the intracellular. Thiamin hydrolase (EC 3.5.99.2), encoded by Sinf_1014.
- H(+) + ADP + 4-amino-2-methyl-5-phosphonatomethylpyrimidine(2-) <=> ATP + 4-amino-5-hydroxymethyl-2-methylpyrimidine in the intracellular. ATP:4-amino-5-hydroxymethyl-2-methylpyrimidine 5-phosphotransferase (EC 2.7.1.49), encoded by Sinf_1013.
- H(+) + ADP + 4-methyl-5-(2-phosphonatooxyethyl)thiazole(2-) <=> ATP + 5-(2-hydroxyethyl)-4-methylthiazole in the intracellular. ATP:4-methyl-5-(2-hydroxyethyl)-thiazole 2-phosphotransferase (EC 2.7.1.50), encoded by Sinf_1012.
- Thiamin triphosphate + H2O <=> H(+) + Thiamine diphosphate + phosphate in the intracellular. Thiamin-triphosphate phosphohydrolase (EC 3.6.1.28), encoded by Sinf_1712.
- L-cysteine zwitterion + [Enzyme]-cysteine <=> L-alanine zwitterion + [Enzyme]-S-sulfanylcysteine in the intracellular. L-cysteine:[ThiI] sulfurtransferase (EC 2.8.1.7), encoded by Sinf_0301 or Sinf_0821.
- [Enzyme]-S-sulfanylcysteine + C15813 <=> C15814 in the intracellular. R07461, encoded by Sinf_1163.
- 2-Methyl-4-amino-5-hydroxymethylpyrimidine diphosphate + ADP <=> ATP + 4-amino-2-methyl-5-phosphonatomethylpyrimidine(2-) in the intracellular. ATP:4-amino-2-methyl-5-phosphomethylpyrimidine phosphotransferase (EC 2.7.4.7), encoded by Sinf_1013.
- H(+) + 2-Methyl-4-amino-5-hydroxymethylpyrimidine diphosphate + 4-methyl-5-(2-phosphonatooxyethyl)thiazole(2-) <=> diphosphate(3-) + thiamine(1+) monophosphate(2-) in the intracellular. 2-methyl-4-amino-5-hydroxymethylpyrimidine-diphosphate:4-methyl-5-(2-phosphoethyl)-thiazole 2-methyl-4-aminopyridine-5-methenyltransferase (EC 2.5.1.3), encoded by Sinf_1011.
- H(+) + pyruvate + D-glyceraldehyde 3-phosphate <=> CO(2) + 1-deoxy-D-xylulose 5-phosphate(2-) in the intracellular. 1-Deoxy-D-xylulose-5-phosphate pyruvate-lyase (carboxylating) (EC 2.2.1.7), encoded by Sinf_1132.